Gut microbiome atlas model msp_1045: Pantothenate and CoA biosynthesis
Organism: Prevotella sp. CAG:1320 (metagenomic species pangenome msp_1045)
12 reactions.
The model file names no subsystems; reactions are grouped by the subsystem or pathway that their identifiers have in BiGG, VMH, KEGG or MetaCyc, so a group may be only a fragment of its pathway.

1. 2-Acetolactate pyruvate-lyase (carboxylating), EC 2.2.1.6, 4.1.3.18
   2 Pyruvate + H+ → CO2 + ALCTT  (cytosol)

2. 2,3-Dihydroxy-3-methylbutanoate:NADP+ oxidoreductase (isomerizing), EC 1.1.1.86
   NADPH + H+ + ALCTT → NADP + 2,3-Dihydroxy-isovalerate  (cytosol)

3. 2,3-Dihydroxy-3-methylbutanoate hydro-lyase, EC 4.2.1.9
   2,3-Dihydroxy-isovalerate → H2O + 3-Methyl-2-oxobutanoate  (cytosol)

4. 5,10-Methylenetetrahydrofolate:3-methyl-2-oxobutanoate, EC 2.1.2.11
   H2O + 3-Methyl-2-oxobutanoate + 5-10-Methylenetetrahydrofolate ⇌ Tetrahydrofolate + 2-Dehydropantoate  (cytosol)

5. (R)-Pantoate:NADP+ 2-oxidoreductase, EC 1.1.1.169
   NADPH + H+ + 2-Dehydropantoate → NADP + Pantoate  (cytosol)

6. ATP:pantothenate 4'-phosphotransferase, EC 2.7.1.33, 2.7.1.34
   ATP + Pantetheine → ADP + Phosphopantetheine  (cytosol)

7. ATP:pantetheine-4'-phosphate adenylyltransferase, EC 2.7.7.3
   ATP + Phosphopantetheine ⇌ PPi + Dephospho-CoA  (cytosol)

8. ATP:dephospho-CoA 3'-phosphotransferase, EC 2.7.1.24
   ATP + Dephospho-CoA → ADP + CoA  (cytosol)

9. ATP:pantothenate 4'-phosphotransferase, EC 2.7.1.33
   ATP + N-Pantothenoylcysteine ⇌ ADP + (R)-4'-Phosphopantothenoyl-L-cysteine  (cytosol)

10. N-[(R)-4'-Phosphopantothenoyl]-L-cysteine carboxy-lyase, EC 4.1.1.36
   H+ + (R)-4'-Phosphopantothenoyl-L-cysteine → CO2 + Phosphopantetheine  (cytosol)

11. ATP:pantothenate 4'-phosphotransferase, EC 2.7.1.33
   ATP + PAN → ADP + 4-phosphopantothenate  (cytosol)

12. phosphopantothenate-cysteine ligase, EC 6.3.2.5
   CTP + L-Cysteine + 4-phosphopantothenate → PPi + CMP + (R)-4'-Phosphopantothenoyl-L-cysteine  (cytosol)